AGORA2 Streptococcus agalactiae GB00245: Fructose and mannose metabolism
Organism: Streptococcus agalactiae GB00245
16 reactions and 24 genes.

reaction | equation | compartment | EC | gene rule | PMID
ETLPT: ATP:erythritol 4-phosphotransferase | ATP + Erythritol ⇌ ADP + D-Erythritol 4-phosphate | cytosol | - | SAG0320_RS114300 or glpK | -
FBP26: Fructose-2, 6-Bisphosphate 2-Phosphatase | beta-D-fructofuranose 2,6-bisphosphate(4-) + H2O → D-Fructose 6-phosphate + phosphate | cytosol | 3.1.3.46 | SAG0320_RS118910 | -
ADP1P: ADP:D-fructose-6-phosphate 1-phosphotransferase | ADP + D-Fructose 6-phosphate ⇌ AMP + D-Fructose 1,6-bisphosphate + H+ | cytosol | - | SAG0320_RS116765 or WP_000065860.1 | -
ITPF6PT: ITP:D-fructose-6-phosphate 1-phosphotransferase | D-Fructose 6-phosphate + ITP(3-) ⇌ D-Fructose 1,6-bisphosphate + H+ + IDP(3-) | cytosol | - | SAG0320_RS113950 | -
F6PE4PL: D-Fructose-6-phosphate D-erythrose-4-phosphate-lyase | D-Fructose 6-phosphate + phosphate → Acetyl phosphate + D-Erythrose 4-phosphate + H2O | cytosol | 4.1.2.22 | SAG0320_RS113815 | -
MAN6PI: Mannose-6-Phosphate Isomerase | D-Mannose 6-phosphate ⇌ D-Fructose 6-phosphate | cytosol | 5.3.1.8 | SAG0320_RS113110 or WP_001294263.1 or SAG0320_RS113280 | -
r0191: UTP:D-Fructose-6-Phosphate 1-Phosphotransferase | D-Fructose 6-phosphate + UTP → D-Fructose 1,6-bisphosphate + H+ + UDP | cytosol | - | SAG0320_RS113950 | -
FK: Fucokinase | ATP + L-fucose → ADP + L-Fucose 1-phosphate + H+ | cytosol | 2.7.1.52 | WP_000640758.1 or SAG0320_RS116950 | -
RMPA: Rhamnulose-1-phosphate aldolase | L-Rhamnulose 1-phosphate ⇌ Dihydroxyacetone phosphate + (S)-lactaldehyde | cytosol | 4.1.2.19 | SAG0320_RS113815 | -
FBA2: D-Fructose 1-Phosphate D-Glyceraldehyde-3-Phosphate-Lyase | D-Fructose 1-phosphate ⇌ Dihydroxyacetone phosphate + D-Glyceraldehyde | cytosol | 4.1.2.13 | SAG0320_RS116805 | -
TRIOK: Triokinase | ATP + D-Glyceraldehyde → ADP + Glyceraldehyde 3-phosphate + H+ | cytosol | 2.7.1.28 | SAG0320_RS0109820 or SAG0320_RS110320 or WP_000869898.1 or SAG0320_RS111415 | -
SCALDOR: salicylaldehyde:NAD+ oxidoreductase | H2O + NAD+ + Salicylaldehyde ⇌ 2 H+ + NADH + Salicylic acid, o-Hydroxybenzoic acid | cytosol | - | WP_000542452.1 or SAG0320_RS110225 | -
XYLI2: xylose isomerase | D-glucose ⇌ D-Fructose | cytosol | 5.3.1.5 | QOR44_RS02235 or SAG0320_RS114480 | -
HEX7: Hexokinase (D-Fructose:ATP) | ATP + D-Fructose → ADP + D-Fructose 6-phosphate + H+ | cytosol | 2.7.1.1, 2.7.1.4 | SAG0320_RS113285 or WP_000164268.1 | -
KHK: Ketohexokinase | ATP + D-Fructose → ADP + D-Fructose 1-phosphate + H+ | cytosol | 2.7.1.3 | SAG0320_RS110805 | -
r0612: UTP:D-Tagatose 6-phosphate 1-phosphotransferase | D-Tagatose 6-phosphate + UTP ⇌ H+ + D-Tagatose 1,6-biphosphate + UDP | cytosol | - | SAG0320_RS113950 | -